Alternate Carbon Metabolism in an organism or community that the file does not name
Subsystem of Pan_Lac_Representatives-Multi (Chrats-Melkonian/mi_cheese), a genome-scale metabolic model of an organism or community that the file does not name. It holds 6 reactions and 6 genes.

reaction | equation | compartment | EC | gene rule | PMID
DHAPT: Dihydroxyacetone phosphotransferase | Phosphoenolpyruvate [cytosol] + Dihydroxyacetone [C_c] -> Pyruvate [cytosol] + Dihydroxyacetone phosphate [cytosol] | several | 2.7.1.121 | unknown gene and OG1193_CHCC4421_01005 and OG1292_NP_266404.2 | -
DHPTDNR: Dihydropteridine reductase | 6,7-Dihydropteridine [C_c] + 3 H+ [C_c] + Nicotinamide adenine dinucleotide phosphate - reduced [cytosol] -> 5,6,7,8-tetrahydropteridine [C_c] + Nicotinamide adenine dinucleotide phosphate [cytosol] | several | 1.5.1.34 | OG6341_CHCC3053_04560 | - Closed in the default model.
DHPTDNRN: Dihydropteridine reductase (NADH) | 6,7-Dihydropteridine [C_c] + 3 H+ [C_c] + Nicotinamide adenine dinucleotide - reduced [cytosol] -> Nicotinamide adenine dinucleotide [cytosol] + 5,6,7,8-tetrahydropteridine [C_c] | several | 1.5.1.34 | OG6341_CHCC3053_04560 | - Closed in the default model.
RBK: ribokinase | ATP [C_c] + D-Ribose [cytosol] -> alpha-D-Ribose 5-phosphate [cytosol] + ADP [C_c] + H+ [C_c] | several | 2.7.1.15 | OG4045_CHCC3053_01394 | -
ACM6PH: N-acetylmuramate 6-phosphate hydrolase | N-acetylmuramate 6-phosphate [cytosol] + H2O [C_c] -> N-Acetyl-D-glucosamine 6-phosphate [cytosol] + D-Lactate [cytosol] | several | 4.2.1.126 | OG642_CHCC3370_00559 | -
AB6PGH: Arbutin 6-phosphate glucohydrolase | H2O + Arbutin 6-phosphate -> D-Glucose 6-phosphate + Hydroquinone | C_c | 3.2.1.86 | unknown gene or OG3397_CHCC7249_00473 | -